One subsystem of 119857.297 (emmamglass/PATHGENN), a genome-scale metabolic model of Francisella tularensis subsp. holarctica: 8 reactions and 10 genes.
The model file names no subsystems; reactions are grouped by the subsystem or pathway that their identifiers have in BiGG, VMH, KEGG or MetaCyc, so a group may be only a fragment of its pathway.
Identifiers like ftc:DA46_321 are KEGG genes, often of other species, which seem to stand in for this genome's matching genes.

1. RXN-2962, EC 1.-.-.-, 1.1.1.284
   S-(Hydroxymethyl)glutathione + NAD <-> S-Formylglutathione + NADH + H+  (cytosol)
   Genes: ftc:DA46_321 or ftn:FTN_0409 or ftm:FTM_0472

2. rxn07849, EC 1.2.99.5
   Formylmethanofuran + H2O <-> Formate + Methanofuran  (cytosol)
   Genes: fpl:Ferp_0728

3. Formate dehydrogenase (NADP+), EC 1.17.1.10, 1.2.1.43
   NADP + Formate -> NADPH + CO2  (cytosol)
   Genes: gme:Gmet_3022

4. Methylamine:L-glutamate N-methyltransferase, EC 2.1.1.21
   Methanamine + L-Glutamate <-> N-Methyl-L-glutamate + NH3  (cytosol)
   Genes: gac:GACE_0276

5. 5,10-methylenetetrahydromethanopterin:glycine hydroxymethyltransferase, EC 2.1.2.-, 2.1.2.1
   H4MPT + L-Serine <-> 5,10-Methylenetetrahydromethanopterin + H2O + Glycine  (cytosol)
   Genes: ftl:FTL_0703

6. Fructose-Bisphosphate Aldolase, Putative, EC 4.1.2.13
   Glycerone-phosphate + Glyceraldehyde3-phosphate <-> D-fructose-1,6-bisphosphate  (cytosol)
   Genes: ftl:FTL_1149

7. Fructose-1,6-Bisphosphatase, Putative / D-Fructose-1,6-Bisphosphate 1-Phosphohydrolase, Putative / Fbpase, Putative, EC 3.1.3.11
   H2O + D-fructose-1,6-bisphosphate <-> Phosphate + D-fructose-6-phosphate  (cytosol)
   Genes: ftl:FTL_1701

8. carbon-monoxide,water:ferredoxin oxidoreductase, EC 1.2.7.4
   CO2 + 3 H+ + Reducedferredoxin <-> H2O + CO + Oxidizedferredoxin  (cytosol)
   Genes: mig:Metig_1379

Subsystem: Methane metabolism